# Biosynthesis of cofactors - Cupriavidus taiwanensis (part 2 of 2)
KEGG pathway cti01240
Organism: Cupriavidus taiwanensis (Prokaryotes > Bacteria > Betaproteobacteria > Cupriavidus)
Genes are placed on KEGG's reference pathway by orthology. The organism may not use every step.

Pimeloyl-ACP biosynthesis, BioC-BioH pathway, malonyl-ACP => pimeloyl-ACP (module M00572, partly present)
4) 3-Hydroxyglutaryl-[acp] methyl ester => Enoylglutaryl-[acp] methyl ester. 3-Hydroxyglutaryl-[acp] methyl ester <=> Enoylglutaryl-[acp] methyl ester + H2O (R10117, EC 4.2.1.59). Catalysed by 3-hydroxyacyl-[acyl-carrier-protein] dehydratase: fabZ (RALTA_A1680).
5) Enoylglutaryl-[acp] methyl ester => Glutaryl-[acp] methyl ester. Enoylglutaryl-[acp] methyl ester + NADPH + H+ <=> Glutaryl-[acp] methyl ester + NADP+ (R10118, EC 1.3.1.10). Catalysed by enoyl-[acyl-carrier protein] reductase I: fabI2 (RALTA_A1398), fabI1 (RALTA_A1954).
6) Glutaryl-[acp] methyl ester => 3-Ketopimeloyl-[acp] methyl ester. Glutaryl-[acp] methyl ester + Malonyl-[acyl-carrier protein] <=> 3-Ketopimeloyl-[acp] methyl ester + CO2 + Acyl-carrier protein (R10119, EC 2.3.1.179, 2.3.1.41). Catalysed by 3-oxoacyl-[acyl-carrier-protein] synthase I: RALTA_B1477; 3-oxoacyl-[acyl-carrier-protein] synthase II: fabF.
7) 3-Ketopimeloyl-[acp] methyl ester => 3-Hydroxypimeloyl-[acp] methyl ester. 3-Ketopimeloyl-[acp] methyl ester + NADPH + H+ <=> 3-Hydroxypimeloyl-[acp] methyl ester + NADP+ (R10120, EC 1.1.1.100). Catalysed by 3-oxoacyl-[acyl-carrier protein] reductase: RALTA_A0729, RALTA_A0876, fabG1, RALTA_A2639, RALTA_B0209, RALTA_B0508, fabG2.
8) 3-Hydroxypimeloyl-[acp] methyl ester => Enoylpimeloyl-[acp] methyl ester. 3-Hydroxypimeloyl-[acp] methyl ester <=> Enoylpimeloyl-[acp] methyl ester + H2O (R10121, EC 4.2.1.59). Catalysed by 3-hydroxyacyl-[acyl-carrier-protein] dehydratase: fabZ.
9) Enoylpimeloyl-[acp] methyl ester => Pimeloyl-[acyl-carrier protein] methyl ester. Enoylpimeloyl-[acp] methyl ester + NADPH + H+ <=> Pimeloyl-[acyl-carrier protein] methyl ester + NADP+ (R10122, EC 1.3.1.10). Catalysed by enoyl-[acyl-carrier protein] reductase I: fabI2, fabI1.
10) Pimeloyl-[acyl-carrier protein] methyl ester => Pimeloyl-[acyl-carrier protein]. Reaction R09725. No gene is listed for this step.

Riboflavin biosynthesis, plants and bacteria, GTP => riboflavin/FMN/FAD (module M00125, partly present)
1) GTP => 2,5-Diamino-6-(5-phospho-D-ribosylamino)pyrimidin-4(3H)-one. GTP + 4 H2O <=> Formate + 2,5-Diamino-6-(5-phospho-D-ribosylamino)pyrimidin-4(3H)-one + 2 Orthophosphate (R00425, EC 3.5.4.25). Catalysed by GTP cyclohydrolase II: ribA (RALTA_B1415); 3,4-dihydroxy 2-butanone 4-phosphate synthase / GTP cyclohydrolase II: ribAB1 (RALTA_A2338), ribAB2 (RALTA_B0481).
2) 2,5-Diamino-6-(5-phospho-D-ribosylamino)pyrimidin-4(3H)-one => 5-Amino-6-(5'-phosphoribosylamino)uracil. 2,5-Diamino-6-(5-phospho-D-ribosylamino)pyrimidin-4(3H)-one + H2O <=> 5-Amino-6-(5'-phosphoribosylamino)uracil + Ammonia (R03459, EC 3.5.4.26). Catalysed by diaminohydroxyphosphoribosylaminopyrimidine deaminase / 5-amino-6-(5-phosphoribosylamino)uracil reductase: ribD (RALTA_A2336).
3) 5-Amino-6-(5'-phosphoribosylamino)uracil => 5-Amino-6-(5'-phospho-D-ribitylamino)uracil. 5-Amino-6-(5'-phospho-D-ribitylamino)uracil + NADP+ <=> 5-Amino-6-(5'-phosphoribosylamino)uracil + NADPH + H+ (R03458, EC 1.1.1.193). Catalysed by diaminohydroxyphosphoribosylaminopyrimidine deaminase / 5-amino-6-(5-phosphoribosylamino)uracil reductase: ribD.
4) 5-Amino-6-(5'-phospho-D-ribitylamino)uracil => 5-Amino-6-(1-D-ribitylamino)uracil. Reaction R07280. No gene is listed for this step.
5) New starting compound: D-Ribulose 5-phosphate => L-3,4-Dihydroxybutan-2-one 4-phosphate. D-Ribulose 5-phosphate <=> L-3,4-Dihydroxybutan-2-one 4-phosphate + Formate (R07281, EC 4.1.99.12). Catalysed by 3,4-dihydroxy 2-butanone 4-phosphate synthase: ribB (RALTA_B1130); 3,4-dihydroxy 2-butanone 4-phosphate synthase / GTP cyclohydrolase II: ribAB1, ribAB2.
6) 5-Amino-6-(1-D-ribitylamino)uracil + L-3,4-Dihydroxybutan-2-one 4-phosphate => 6,7-Dimethyl-8-(D-ribityl)lumazine. 5-Amino-6-(1-D-ribitylamino)uracil + L-3,4-Dihydroxybutan-2-one 4-phosphate <=> 6,7-Dimethyl-8-(D-ribityl)lumazine + 2 H2O + Orthophosphate (R04457, EC 2.5.1.78). Catalysed by 6,7-dimethyl-8-ribityllumazine synthase: ribE1 (RALTA_A2339), ribE2 (pRALTA_0326).
7) 6,7-Dimethyl-8-(D-ribityl)lumazine => Riboflavin. 2 6,7-Dimethyl-8-(D-ribityl)lumazine <=> Riboflavin + 5-Amino-6-(1-D-ribitylamino)uracil (R00066, EC 2.5.1.9). Catalysed by riboflavin synthase: ribC (RALTA_A2337).
8) Riboflavin => FMN. ATP + Riboflavin <=> ADP + FMN (R00549, EC 2.7.1.26). Catalysed by riboflavin kinase / FMN adenylyltransferase: ribF (RALTA_A2520).
9) FMN => FAD. ATP + FMN <=> Diphosphate + FAD (R00161, EC 2.7.7.2). Catalysed by riboflavin kinase / FMN adenylyltransferase: ribF.

Ubiquinone biosynthesis, prokaryotes, chorismate (+ polyprenyl-PP) => ubiquinol (module M00117, partly present)
1) Chorismate <=> 4-Hydroxybenzoate. Reaction R01302 (RALTA_A2640), as in step 1 of module M00989.
2) 4-Hydroxybenzoate + all-trans-Polyprenyl diphosphate => 4-Hydroxy-3-polyprenylbenzoate. Reaction R05000 (ubiA), as in step 2 of module M00989.
3) 4-Hydroxy-3-polyprenylbenzoate => 2-Polyprenylphenol. Reaction R04985 (ubiD, ubiX2), as in step 3 of module M00989.
4) 2-Polyprenylphenol => 2-Polyprenyl-6-hydroxyphenol. Reaction R08768. No gene is listed for this step.
5) 2-Polyprenyl-6-hydroxyphenol => 2-Polyprenyl-6-methoxyphenol. Reaction R08769 (ubiG), as in step 5 of module M00989.
6) 2-Polyprenyl-6-methoxyphenol => 2-Methoxy-6-all-trans-polyprenyl-1,4-benzoquinol. 2-Polyprenyl-6-methoxyphenol + Oxygen <=> 2-Methoxy-6-all-trans-polyprenyl-1,4-benzoquinol + H2O (R12658, EC 1.14.13.-). Catalysed by 2-octaprenyl-6-methoxyphenol hydroxylase: ubiH (RALTA_A0460).
7) 2-Methoxy-6-all-trans-polyprenyl-1,4-benzoquinol => 5-Methoxy-2-methyl-3-(all-trans-polyprenyl)benzene-1,4-diol. Reaction R09737 (ubiE), as in step 7 of module M00989.
8) 5-Methoxy-2-methyl-3-(all-trans-polyprenyl)benzene-1,4-diol => 3-Demethylubiquinol. 5-Methoxy-2-methyl-3-(all-trans-polyprenyl)benzene-1,4-diol + Reduced acceptor + Oxygen <=> 3-Demethylubiquinol + Acceptor + H2O (R12067, EC 1.14.99.60). Catalysed by 3-demethoxyubiquinol 3-hydroxylase: RALTA_A2739.
9) 3-Demethylubiquinol => Ubiquinol. Reaction R12657 (ubiG), as in step 9 of module M00989.

De novo pyrimidine biosynthesis, glutamine (+ PRPP) => UMP (module M00051, partly present)
1) L-Glutamine => Carbamoyl phosphate. 2 ATP + L-Glutamine + HCO3- + H2O <=> 2 ADP + Orthophosphate + L-Glutamate + Carbamoyl phosphate (R00575, EC 6.3.5.5). Catalysed by carbamoyl-phosphate synthase large subunit: carB (RALTA_A1983); carbamoyl-phosphate synthase small subunit: carA (RALTA_A1985).
2) Carbamoyl phosphate => N-Carbamoyl-L-aspartate. Carbamoyl phosphate + L-Aspartate <=> Orthophosphate + N-Carbamoyl-L-aspartate (R01397, EC 2.1.3.2). Catalysed by aspartate carbamoyltransferase catalytic subunit: pyrB (RALTA_A2394).
3) N-Carbamoyl-L-aspartate => (S)-Dihydroorotate. (S)-Dihydroorotate + H2O <=> N-Carbamoyl-L-aspartate (R01993, EC 3.5.2.3). Catalysed by dihydroorotase: pyrC (RALTA_A0435), pyrX (RALTA_A2393).
4) (S)-Dihydroorotate => Orotate. (S)-Dihydroorotate + Quinone <=> Orotate + Hydroquinone (R01868, EC 1.3.5.2). Catalysed by dihydroorotate dehydrogenase: pyrD (RALTA_A1314).
5) Orotate + 5-Phospho-alpha-D-ribose 1-diphosphate => Orotidine 5'-phosphate. Orotidine 5'-phosphate + Diphosphate <=> Orotate + 5-Phospho-alpha-D-ribose 1-diphosphate (R01870, EC 2.4.2.10). Catalysed by orotate phosphoribosyltransferase: pyrE (RALTA_A0168).
6) Orotidine 5'-phosphate => UMP. Orotidine 5'-phosphate <=> UMP + CO2 (R00965, EC 4.1.1.23). Catalysed by orotidine-5'-phosphate decarboxylase: pyrF (RALTA_A2631).

NAD biosynthesis, tryptophan => quinolinate => NAD (module M00912, partly present)
1) L-Tryptophan => L-Formylkynurenine. L-Tryptophan + Oxygen <=> L-Formylkynurenine (R00678, EC 1.13.11.11). Catalysed by tryptophan 2,3-dioxygenase: putative Tryptophan 2 (RALTA_A2305).
2) L-Formylkynurenine => L-Kynurenine. L-Formylkynurenine + H2O <=> Formate + L-Kynurenine (R01959, EC 3.5.1.9). Catalysed by arylformamidase: RALTA_A2479, RALTA_B0845; arylformamidase: RALTA_A2303.
3) L-Kynurenine => 3-Hydroxy-L-kynurenine. Reaction R01960. No gene is listed for this step.
4) 3-Hydroxy-L-kynurenine => 3-Hydroxyanthranilate. 3-Hydroxy-L-kynurenine + H2O <=> 3-Hydroxyanthranilate + L-Alanine (R02668, EC 3.7.1.3). Catalysed by kynureninase: RALTA_A2304.
5) 3-Hydroxyanthranilate => 2-Amino-3-carboxymuconate semialdehyde. Reaction R02665. No gene is listed for this step.
6) 2-Amino-3-carboxymuconate semialdehyde => Quinolinate. Quinolinate + H2O <=> 2-Amino-3-carboxymuconate semialdehyde (R04293). Non-enzymatic.
7) Quinolinate => Nicotinate D-ribonucleotide. Reaction R03348 (nadC, RALTA_B0358), as in step 3 of module M00115.
8) Nicotinate D-ribonucleotide => Deamino-NAD+. Reaction R03005 (nadD), as in step 4 of module M00115.
9) Deamino-NAD+ => NAD+. Reaction R00257 (nadE), as in step 5 of module M00115.

Thiamine biosynthesis, prokaryotes, AIR (+ DXP/glycine) => TMP/TPP (module M00895, partly present)
1) Sulfur-carrier protein => Adenylyl-[sulfur-carrier protein]. Reaction R07459. No gene is listed for this step.
2) Adenylyl-[sulfur-carrier protein] => Thiocarboxy-[sulfur-carrier protein]. Reaction R07461. No gene is listed for this step.
3) New starting compound: Glycine => Iminoglycine. Glycine + Oxygen <=> Iminoglycine + Hydrogen peroxide (R07463, EC 1.4.3.19). Catalysed by glycine oxidase: thiO (RALTA_A0180).
4) 1-Deoxy-D-xylulose 5-phosphate + Iminoglycine + Thiocarboxy-[sulfur-carrier protein] => 2-[(2R,5Z)-2-Carboxy-4-methylthiazol-5(2H)-ylidene]ethyl phosphate. 1-Deoxy-D-xylulose 5-phosphate + Iminoglycine + Thiocarboxy-[sulfur-carrier protein] <=> 2-[(2R,5Z)-2-Carboxy-4-methylthiazol-5(2H)-ylidene]ethyl phosphate + Sulfur-carrier protein + 2 H2O (R10247, EC 2.8.1.10). Catalysed by thiazole synthase: thiG (RALTA_A0182).
5) 2-[(2R,5Z)-2-Carboxy-4-methylthiazol-5(2H)-ylidene]ethyl phosphate => 2-(2-Carboxy-4-methylthiazol-5-yl)ethyl phosphate. Reaction R09977. No gene is listed for this step.
6) New starting compound: Aminoimidazole ribotide => 4-Amino-2-methyl-5-(phosphooxymethyl)pyrimidine. Aminoimidazole ribotide + S-Adenosyl-L-methionine <=> 4-Amino-2-methyl-5-(phosphooxymethyl)pyrimidine + 5'-Deoxyadenosine + L-Methionine + Formate + CO (R03472, EC 4.1.99.17). Catalysed by phosphomethylpyrimidine synthase: thiC (RALTA_A0179).
7) 4-Amino-2-methyl-5-(phosphooxymethyl)pyrimidine => 4-Amino-5-hydroxymethyl-2-methylpyrimidine diphosphate. ATP + 4-Amino-2-methyl-5-(phosphooxymethyl)pyrimidine <=> ADP + 4-Amino-5-hydroxymethyl-2-methylpyrimidine diphosphate (R04509, EC 2.7.4.7). Catalysed by hydroxymethylpyrimidine/phosphomethylpyrimidine kinase: thiD (RALTA_A0187).
8) 4-Amino-5-hydroxymethyl-2-methylpyrimidine diphosphate + 2-(2-Carboxy-4-methylthiazol-5-yl)ethyl phosphate => Thiamin monophosphate. 4-Amino-5-hydroxymethyl-2-methylpyrimidine diphosphate + 2-(2-Carboxy-4-methylthiazol-5-yl)ethyl phosphate <=> Thiamin monophosphate + Diphosphate + CO2 (R10712, EC 2.5.1.3). Catalysed by thiamine-phosphate pyrophosphorylase: thiE (RALTA_A0183).
9) Thiamin monophosphate => Thiamin diphosphate. ATP + Thiamin monophosphate <=> ADP + Thiamin diphosphate (R00617, EC 2.7.4.16). Catalysed by thiamine-monophosphate kinase: thiL (RALTA_A2628).

Pyridoxal phosphate biosynthesis, erythrose-4P => pyridoxal-P (module M00124, partly present)
1) D-Erythrose 4-phosphate <=> 4-Phospho-D-erythronate. Reaction R01825. No gene is listed for this step.
2) 4-Phospho-D-erythronate <=> 2-Oxo-3-hydroxy-4-phosphobutanoate. Reaction R04210. No gene is listed for this step.
3) 2-Oxo-3-hydroxy-4-phosphobutanoate <=> O-Phospho-4-hydroxy-L-threonine. O-Phospho-4-hydroxy-L-threonine + 2-Oxoglutarate <=> 2-Oxo-3-hydroxy-4-phosphobutanoate + L-Glutamate (R05085, EC 2.6.1.52). Catalysed by phosphoserine aminotransferase: serC (RALTA_A0772).
4) O-Phospho-4-hydroxy-L-threonine => 2-Amino-3-oxo-4-phosphonooxybutyrate. O-Phospho-4-hydroxy-L-threonine + NAD+ <=> 2-Amino-3-oxo-4-phosphonooxybutyrate + NADH + H+ (R05681, EC 1.1.1.262). Catalysed by 4-hydroxythreonine-4-phosphate dehydrogenase: pdxA1 (RALTA_A0469), pdxA2 (RALTA_B0223).
5) 2-Amino-3-oxo-4-phosphonooxybutyrate => 3-Amino-2-oxopropyl phosphate. 2-Amino-3-oxo-4-phosphonooxybutyrate <=> 3-Amino-2-oxopropyl phosphate + CO2 (R07406, EC 1.1.1.262). Catalysed by 4-hydroxythreonine-4-phosphate dehydrogenase: pdxA1, pdxA2.
6) 3-Amino-2-oxopropyl phosphate => Pyridoxine phosphate. 3-Amino-2-oxopropyl phosphate + 1-Deoxy-D-xylulose 5-phosphate <=> Pyridoxine phosphate + Orthophosphate + 2 H2O (R05838, EC 2.6.99.2). Catalysed by pyridoxine 5-phosphate synthase: pdxJ (RALTA_A2053).
7) Pyridoxine phosphate => Pyridoxal phosphate. Pyridoxine phosphate + Oxygen <=> Hydrogen peroxide + Pyridoxal phosphate (R00278, EC 1.4.3.5). Catalysed by pyridoxamine 5'-phosphate oxidase: pdxH (RALTA_A2292).

C1-unit interconversion, prokaryotes (module M00140, partly present)
1) Tetrahydrofolate => 5,10-Methylenetetrahydrofolate. 5,10-Methylenetetrahydrofolate + Glycine + H2O <=> Tetrahydrofolate + L-Serine (R00945, EC 2.1.2.1). Catalysed by glycine hydroxymethyltransferase: glyA (RALTA_A2322).
2) 5,10-Methylenetetrahydrofolate <=> 5,10-Methenyltetrahydrofolate. 5,10-Methylenetetrahydrofolate + NADP+ <=> 5,10-Methenyltetrahydrofolate + NADPH (R01220, EC 1.5.1.5). Catalysed by methylenetetrahydrofolate dehydrogenase (NADP+) / methenyltetrahydrofolate cyclohydrolase: folD (RALTA_A1289).
3) 5,10-Methenyltetrahydrofolate <=> 10-Formyltetrahydrofolate. 5,10-Methenyltetrahydrofolate + H2O <=> 10-Formyltetrahydrofolate + H+ (R01655, EC 3.5.4.9). Catalysed by methylenetetrahydrofolate dehydrogenase (NADP+) / methenyltetrahydrofolate cyclohydrolase: folD.
4) 10-Formyltetrahydrofolate => Tetrahydrofolate. Reaction R00943. No gene is listed for this step.

Further reactions
* Uroporphyrinogen III => Precorrin 2. 2 S-Adenosyl-L-methionine + Uroporphyrinogen III <=> 2 S-Adenosyl-L-homocysteine + Precorrin 2 (R03194, EC 2.1.1.107). Catalysed by uroporphyrin-III C-methyltransferase: cysG (RALTA_A2468), nirE (RALTA_B2057); uroporphyrinogen III methyltransferase / synthase: RALTA_A2401.
* Sirohydrochlorin => Cobalt-sirohydrochlorin. Sirohydrochlorin + Cobalt ion <=> Cobalt-sirohydrochlorin + 2 H+ (R05807, EC 4.99.1.3). Catalysed by sirohydrochlorin cobaltochelatase: cbiX (RALTA_A2467).
* Hydrogenobyrinate a,c diamide => Cob(II)yrinate a,c diamide. Hydrogenobyrinate a,c diamide + Cobalt ion + ATP + H2O <=> Cob(II)yrinate a,c diamide + Orthophosphate + ADP + H+ (R05227, EC 6.6.1.2). Catalysed by cobaltochelatase CobS: cobS2 (RALTA_B1587); cobaltochelatase CobT: cobT2 (RALTA_B1586).
* Demethylmenaquinol => Menaquinol. Demethylmenaquinol + S-Adenosyl-L-methionine <=> Menaquinol + S-Adenosyl-L-homocysteine (R09736, EC 2.1.1.163). Catalysed by demethylmenaquinone methyltransferase / 2-methoxy-6-polyprenyl-1,4-benzoquinol methylase: ubiE.
* Coproporphyrin III => Fe-coproporphyrin III. Fe-coproporphyrin III + 2 H+ <=> Coproporphyrin III + Fe2+ (R11329, EC 4.99.1.9). Catalysed by protoporphyrin/coproporphyrin ferrochelatase: hemH.
* 3-Methoxy-4-hydroxy-5-polyprenylbenzoate => 2-Polyprenyl-6-methoxyphenol. 3-Methoxy-4-hydroxy-5-polyprenylbenzoate <=> 2-Polyprenyl-6-methoxyphenol + CO2 (R08772, EC 4.1.1.130). Catalysed by 4-hydroxy-3-methoxy-5-polyprenylbenzoate decarboxylase: RALTA_A1124.
* D-Glucose 1-phosphate => UDP-glucose. UTP + D-Glucose 1-phosphate <=> Diphosphate + UDP-glucose (R00289, EC 2.7.7.9). Catalysed by UTP--glucose-1-phosphate uridylyltransferase: galU2 (RALTA_A1643), galU1 (RALTA_A2251).
* UDP-glucose => UDP-glucuronate. UDP-glucose + H2O + 2 NAD+ <=> UDP-glucuronate + 2 NADH + 2 H+ (R00286, EC 1.1.1.22). Catalysed by UDPglucose 6-dehydrogenase: ugd (RALTA_A0783).
* L-Gulonate => L-Gulono-1,4-lactone. L-Gulono-1,4-lactone + H2O <=> L-Gulonate (R02933, EC 3.1.1.17). Catalysed by gluconolactonase: conserved hypothetical protein (RALTA_B1942).
* 3-Aminopropanal => beta-Alanine. 3-Aminopropanal + NAD+ + H2O <=> beta-Alanine + NADH + H+ (R00904, EC 1.2.1.3). Catalysed by aldehyde dehydrogenase (NAD+): aldH (RALTA_A0731), RALTA_A1609, RALTA_A2801, RALTA_B1334, betB3 (pRALTA_0431).
* 8-Amino-7-(carboxyamino)nonanoate => Dethiobiotin. 8-Amino-7-(carboxyamino)nonanoate + ATP <=> Dethiobiotin + ADP + Orthophosphate (R12934, EC 6.3.3.3). Catalysed by dethiobiotin synthetase: bioD.
* Siroheme => 12,18-Didecarboxysiroheme. Siroheme <=> 12,18-Didecarboxysiroheme + 2 CO2 (R12000, EC 4.1.1.111). Catalysed by siroheme decarboxylase: nirD (RALTA_B2052), nirG (RALTA_B2053), nirH (RALTA_B2054).
* Chorismate => 4-Amino-4-deoxychorismate. Chorismate + L-Glutamine <=> 4-Amino-4-deoxychorismate + L-Glutamate (R01716, EC 2.6.1.85). Catalysed by para-aminobenzoate synthetase / 4-amino-4-deoxychorismate lyase: pabB (RALTA_A2562).
* 4-Amino-4-deoxychorismate => 4-Aminobenzoate. 4-Amino-4-deoxychorismate <=> 4-Aminobenzoate + Pyruvate (R05553, EC 4.1.3.38). Catalysed by para-aminobenzoate synthetase / 4-amino-4-deoxychorismate lyase: pabB.
* Phylloquinone => Phylloquinol. Phylloquinone + NADH + H+ <=> Phylloquinol + NAD+ (R03816, EC 1.6.5.2). Catalysed by NAD(P)H dehydrogenase (quinone): RALTA_A1221, RALTA_B1817.
* Heme => Heme O. Heme + H2O + trans,trans-Farnesyl diphosphate <=> Heme O + Diphosphate (R07411, EC 2.5.1.141). Catalysed by heme o synthase: ctaB (RALTA_A0297).
* Heme O => Heme A. Heme O + H2O + 2 Acceptor <=> Heme A + 2 Reduced acceptor (R07412, EC 1.17.99.9). Catalysed by heme a synthase: ctaA (RALTA_A0296).
* GTP => 7,8-Dihydroneopterin 3'-triphosphate. GTP + H2O <=> 7,8-Dihydroneopterin 3'-triphosphate + Formate (R00424, EC 3.5.4.16). Catalysed by GTP cyclohydrolase IA: RALTA_B1670; GTP cyclohydrolase IB: RALTA_A2234.
* 7,8-Dihydroneopterin 3'-triphosphate => 6-Pyruvoyltetrahydropterin. 7,8-Dihydroneopterin 3'-triphosphate <=> 6-Pyruvoyltetrahydropterin + Triphosphate (R04286, EC 4.2.3.12). Catalysed by 6-pyruvoyltetrahydropterin/6-carboxytetrahydropterin synthase: RALTA_A1614.
* 4-Methyl-5-(2-phosphooxyethyl)thiazole + 4-Amino-5-hydroxymethyl-2-methylpyrimidine diphosphate => Thiamin monophosphate. 4-Amino-5-hydroxymethyl-2-methylpyrimidine diphosphate + 4-Methyl-5-(2-phosphooxyethyl)thiazole <=> Diphosphate + Thiamin monophosphate (R03223, EC 2.5.1.3). Catalysed by thiamine-phosphate pyrophosphorylase: thiE.
* Menaquinone => Menaquinol. Menaquinone + H+ + NADH <=> Menaquinol + NAD+ (R02964, EC 1.6.5.2). Catalysed by NAD(P)H dehydrogenase (quinone): RALTA_A1221, RALTA_B1817.
* NAD+ => NADP+. ATP + NAD+ <=> ADP + NADP+ (R00104, EC 2.7.1.23). Catalysed by NAD+ kinase: nadK (RALTA_A1112).
* Dihydrofolate <=> Folate. Dihydrofolate + NAD+ <=> Folate + NADH + H+ (R02235, EC 1.5.1.3). Catalysed by dihydrofolate reductase: folA.
* Folate => Tetrahydrofolate. Tetrahydrofolate + 2 NAD+ <=> Folate + 2 NADH + 2 H+ (R00937, EC 1.5.1.3). Catalysed by dihydrofolate reductase: folA.
* Tetrahydrofolate <=> THF-L-glutamate. ATP + Tetrahydrofolate + L-Glutamate <=> ADP + Orthophosphate + THF-L-glutamate (R00942, EC 6.3.2.17). Catalysed by dihydrofolate synthase / folylpolyglutamate synthase: folC.
* Folate => Tetrahydrofolate. Tetrahydrofolate + 2 NADP+ <=> Folate + 2 NADPH + 2 H+ (R00940, EC 1.5.1.3). Catalysed by dihydrofolate reductase: folA.
* Dihydrofolate <=> Folate. Dihydrofolate + NADP+ <=> Folate + NADPH + H+ (R02236, EC 1.5.1.3). Catalysed by dihydrofolate reductase: folA.
* 4-Amino-5-hydroxymethyl-2-methylpyrimidine => 4-Amino-2-methyl-5-(phosphooxymethyl)pyrimidine. ATP + 4-Amino-5-hydroxymethyl-2-methylpyrimidine <=> ADP + 4-Amino-2-methyl-5-(phosphooxymethyl)pyrimidine (R03471, EC 2.7.1.49). Catalysed by hydroxymethylpyrimidine/phosphomethylpyrimidine kinase: thiD.
* Enzyme N6-(dihydrolipoyl)lysine <=> Enzyme N6-(lipoyl)lysine. Enzyme N6-(dihydrolipoyl)lysine + NAD+ <=> Enzyme N6-(lipoyl)lysine + NADH + H+ (R07618, EC 1.8.1.4). Catalysed by dihydrolipoyl dehydrogenase: pdhL (RALTA_A1297), lpdA2 (RALTA_A1868), pdhD2 (RALTA_B0921).
* L-Methionine => S-Adenosyl-L-methionine. Orthophosphate + Diphosphate + S-Adenosyl-L-methionine <=> ATP + L-Methionine + H2O (R00177, EC 2.5.1.6). Catalysed by S-adenosylmethionine synthetase: metK (RALTA_A0174).
* Nicotinamide => Nicotinate. Nicotinamide + H2O <=> Nicotinate + Ammonia (R01268, EC 3.5.1.19). Catalysed by nicotinamidase/pyrazinamidase: pncA (RALTA_A1468).
* Nicotinate => Nicotinate D-ribonucleotide. Nicotinate D-ribonucleotide + Diphosphate + ADP + Orthophosphate <=> Nicotinate + 5-Phospho-alpha-D-ribose 1-diphosphate + ATP + H2O + H+ (R01724, EC 6.3.4.21). Catalysed by nicotinate phosphoribosyltransferase: pncB (RALTA_A2092).
* Cob(I)alamin => Cobamide coenzyme. ATP + Cob(I)alamin <=> Triphosphate + Cobamide coenzyme (R01492, EC 2.5.1.17). Catalysed by cob(I)alamin adenosyltransferase: RALTA_A2565; cob(I)alamin adenosyltransferase: btuR.
* 3-(4-Hydroxyphenyl)pyruvate => Homogentisate. 3-(4-Hydroxyphenyl)pyruvate + Oxygen <=> Homogentisate + CO2 (R02521, EC 1.13.11.27). Catalysed by 4-hydroxyphenylpyruvate dioxygenase: RALTA_B0905.
* L-Cysteine => [Enzyme]-S-sulfanylcysteine. [Enzyme]-cysteine + L-Cysteine <=> [Enzyme]-S-sulfanylcysteine + L-Alanine (R07460, EC 2.8.1.7). Catalysed by cysteine desulfurase: iscS (RALTA_A1139).
* 7,8-Dihydrobiopterin => Tetrahydrobiopterin. Tetrahydrobiopterin + NADP+ <=> 7,8-Dihydrobiopterin + NADPH + H+ (R11765, EC 1.5.1.3). Catalysed by dihydrofolate reductase: folA.
* THF-polyglutamate <=> THF-polyglutamate. ATP + THF-polyglutamate(n) + L-Glutamate <=> ADP + Orthophosphate + THF-polyglutamate(n+1) (R04241, EC 6.3.2.17). Catalysed by dihydrofolate synthase / folylpolyglutamate synthase: folC.

Other genes on the map
* RALTA_B2092: conserved hypothetical protein [K24843]

Modules complete in this genome
* Tetrahydrofolate biosynthesis, GTP => THF (M00126)
* Adenine ribonucleotide biosynthesis, IMP => ADP,ATP (M00049)
* Pyrimidine ribonucleotide biosynthesis, UMP => UDP/UTP,CDP/CTP (M00052)
* NAD biosynthesis, aspartate => quinolinate => NAD (M00115)
* Glutathione biosynthesis, glutamate => glutathione (M00118)
* Pantothenate biosynthesis, valine/L-aspartate => pantothenate (M00119)
* Coenzyme A biosynthesis, pantothenate => CoA (M00120)
* Heme biosynthesis, plants and bacteria, glutamate => heme (M00121)
* Cobalamin biosynthesis, cobyrinate a,c-diamide => cobalamin (M00122)
* Biotin biosynthesis, pimeloyl-ACP/CoA => biotin (M00123)
* Lipoic acid biosynthesis, plants and bacteria, octanoyl-ACP => dihydrolipoyl-E2/H (M00881)
* Molybdenum cofactor biosynthesis, GTP => molybdenum cofactor (M00880)
* Ubiquinone biosynthesis, O2-independent, prokaryotes, chorismate (+ polyprenyl-PP) => ubiquinol (M00989)
